Starch and sucrose metabolism in Staphylococcus aureus M0999
Subsystem of AGORA2 Staphylococcus aureus M0999, a genome-scale metabolic model of Staphylococcus aureus M0999, version 2.01. It holds 5 reactions and 3 genes.

1. beta-fructofuranosidase, EC 3.2.1.26
   H2O + Sucrose 6-phosphate -> D-Fructose + D-Glucose 6-phosphate  (cytosol)
   MetaNetX MNXR82862

2. Alpha-Glucosidase, EC 3.2.1.20
   H2O + Maltose -> 2 D-glucose  (cytosol)
   Genes: U3Y_RS11105
   KEGG R00028; MetaNetX MNXR101350

3. maltose-6-phosphate hydrolase, EC 3.2.1.122
   H2O + Maltose 6-phosphate -> D-Glucose 6-phosphate + D-glucose  (cytosol)
   MetaNetX MNXR93691

4. maltose O-acetyltransferase, EC 2.3.1.79
   Acetyl-CoA + Maltose <-> Acetyl-maltose + CoA  (cytosol)
   Genes: U3Y_RS16410
   MetaNetX MNXR3392

5. trehalose-6-phosphate hydrolase, EC 3.2.1.93
   H2O + alpha,alpha-Trehalose 6-phosphate -> D-Glucose 6-phosphate + D-glucose  (cytosol)
   Genes: U3Y_RS05990
   MetaNetX MNXR93690